Sphingolipid metabolism in Bacillus cereus AH1271
Subsystem of AGORA2 Bacillus cereus AH1271, a genome-scale metabolic model of Bacillus cereus AH1271, version 2.01. It holds 6 reactions and 7 genes.

- N-Acetyl-D-galactosaminyl-1,4-beta-N-acetylneuraminyl-2,3-alpha-D- galactosyl-1,4-beta-D-glucosylceramide + H2O <=> N-acetylneuraminate + GA2 in the cytosol. N-Acetyl-D-galactosaminyl-(N-acetylneuraminyl)-D-galactosyl-D-glucosylceramide Hydrolase, encoded by BCERE0028_RS04465 or BCERE0028_RS16915.
- beta-D-Galactosyl-1,4-beta-D-glucosylceramide + N-acetylneuraminate <=> alpha-N-acetylneuraminosyl-(2->3)-beta-D-galactosyl-(1->4)-beta-D-glucosylceramide(1-) + H2O in the cytosol. (N-Acetylneuraminyl)-D-galactosyl-D-glucosylceramide hydrolase, encoded by BCERE0028_RS16915 or BCERE0028_RS04465.
- beta-D-Galactosyl-1,4-beta-D-glucosylceramide + H2O <=> D-Galactose + D-glucosyl-N-acylsphingosine in the cytosol. beta-D-Galactosyl-1,4-beta-D-glucosylceramide galactohydrolase, encoded by BCERE0028_RS11140.
- beta-D-Galactosyl-1,4-beta-D-glucosylceramide + H2O <=> beta D-Galactose + D-glucosyl-N-acylsphingosine in the cytosol. beta-D-Galactosyl-1,4-beta-D-glucosylceramide galactohydrolase, encoded by BCERE0028_RS11140.
- H2O + sphingomyelin betaine => choline phosphate(1-) + N-acylsphingosine + H+ in the cytosol. Sphingomyelin Phosphodiesterase (EC 3.1.4.12), encoded by BCERE0028_RS19070 or WP_000748625.1 or WP_001072210.1 or BCERE0028_RS27330.
- N-acetylneuraminosyl-D-galactosyl-N-acetyl-D-galactosaminyl-(N-acetylneuraminosyl)-D-galactosyl-D-glucosylceramide dianion + H2O => N-acetylneuraminate + ganglioside GM1 in the cytosol. Sialidase, Cytosol (Neu2), encoded by BCERE0028_RS16915 or BCERE0028_RS04465.